AGORA2 Aeromonas hydrophila 116: Reactions with no subsystem
Organism: Aeromonas hydrophila 116
24 reactions and 12 genes.

1. ATP synthase (four protons for one ATP), periplasmatic (ATPS4pp)
   ADP [cytosol] + 4 H+ [periplasm] + phosphate [cytosol] → ATP [cytosol] + H2O [cytosol] + 3 H+ [cytosol]

2. cytochrome oxidase bd (ubiquinol-8: 2 protons), periplasmatic (CYTBDpp)
   2 H+ [cytosol] + 0.5 O2 [cytosol] + Ubiquinol-8 [cytosol] → H2O [cytosol] + 2 H+ [periplasm] + Ubiquinone-8 [cytosol]

3. formate dehydrogenase (quinone-8: 2 protons), periplasmatic (FDH2pp)
   Formate [cytosol] + 3 H+ [cytosol] + Ubiquinone-8 [cytosol] → CO2 [cytosol] + 2 H+ [periplasm] + Ubiquinol-8 [cytosol]

4. frdo (FRDO), EC 1.18.1.2
   Reduced ferredoxin + NADP+ → Oxidized ferredoxin + H+ + NADPH  (cytosol)
   Genes: F877_RS0101625

5. hydrogenase (ubiquinone-8: 2 protons), periplasmatic (HYD1pp)
   Hydrogen [cytosol] + 2 H+ [cytosol] + Ubiquinone-8 [cytosol] → 2 H+ [periplasm] + Ubiquinol-8 [cytosol]

6. NADH dehydrogenase (ubiquinone-8 ) (NADH5), EC 1.6.5.3
   H+ + NADH + Ubiquinone-8 → NAD+ + Ubiquinol-8  (cytosol)
   Genes: F877_RS0107080 or F877_RS0103130

7. NADH dehydrogenase (ubiquinone-8 & 3.5 protons), periplasmatic (NADH6pp)
   4.5 H+ [cytosol] + NADH [cytosol] + Ubiquinone-8 [cytosol] → 3.5 H+ [periplasm] + NAD+ [cytosol] + Ubiquinol-8 [cytosol]

8. Respiratory nitrate reductase, periplasmic (Ubiquinol), periplasmatic (NO3rPuqpp)
   Nitrate [periplasm] + Ubiquinol-8 [cytosol] → H2O [periplasm] + Nitrite [periplasm] + Ubiquinone-8 [cytosol]

9. Ammonia-forming cytochrome c nitrite reductase, periplasmic (Menaquinol), periplasmatic (NO2rPmqpp)
   2 H+ [periplasm] + 3 Menaquinol 8 [cytosol] + Nitrite [periplasm] → 2 H2O [periplasm] + 3 Menaquinone 8 [cytosol] + Ammonium [periplasm]

10. Hydrogenase (menaquinone8: 2 protons), periplasmatic (HYD2pp)
   Hydrogen [cytosol] + 2 H+ [cytosol] + Menaquinone 8 [cytosol] → 2 H+ [periplasm] + Menaquinol 8 [cytosol]

11. Cytochrome oxidase, proton pump (Menaquinol), periplasmatic (CYOmqpp)
   4 H+ [cytosol] + Menaquinol 8 [cytosol] + 0.5 O2 [cytosol] → H2O [cytosol] + 4 H+ [periplasm] + Menaquinone 8 [cytosol]

12. NADH dehydrogenase (menaquinone-8 & 0 protons) (NADH10), EC 1.6.5.3
   H+ + Menaquinone 8 + NADH → Menaquinol 8 + NAD+  (cytosol)
   Genes: F877_RS0107080 or F877_RS0103130

13. cytochrome oxidase bd (menaquinol-8: 2 protons), periplasmatic (CYTBD2pp)
   2 H+ [cytosol] + Menaquinol 8 [cytosol] + 0.5 O2 [cytosol] → H2O [cytosol] + 2 H+ [periplasm] + Menaquinone 8 [cytosol]

14. bio1
   0.0030965 10-Formyltetrahydrofolate + 0.0030965 2-Demethylmenaquinone 8 + 0.0030965 5-Methyltetrahydrofolate + 0.0030965 acyl carrier protein + 0.025011 Peptidoglycan polymer (n subunits) + 0.0030965 Adenosylcobalamin + 0.42793 L-alanine + 0.0030965 S-Adenosyl-L-methionine + 0.2467 L-arginine + 0.20083 L-asparagine + 0.20083 L-aspartate + 40.1102 ATP + 0.0030965 calcium(2+) + 0.0030965 Chloride + 0.010648 cardiolipin (tetraoctadecanoyl, n-C18:0) + 0.010648 cardiolipin (14-methyl-hexadecanoyl, anteiso-C17) + 0.010648 cardiolipin (15-methyl-hexadecanoyl, iso-C17) + 0.0030965 CoA + 0.0030965 Co2+ + 0.025011 core oligosaccharide lipid A + 0.084104 CTP + 0.0030965 Cu2+ + 0.076147 L-cysteine + 0.012174 dATP + 0.019863 dCTP + 0.019863 dGTP + DNA replication + 0.02504 dTDP-L-rhamnose + 0.012174 dTTP + 0.0030965 FAD + 0.0030965 Fe2+ + 0.0030965 Fe3+ + 0.21909 L-glutamine + 0.21909 L-glutamate + 0.50987 Glycine + 0.0030965 Reduced glutathione + 0.13541 GTP + 35.5403 H2O + 0.079264 L-histidine + 0.2418 L-isoleucine + 0.0030965 potassium + 0.02504 KDO(2)-lipid IV(A) with laurate + 0.37539 L-leucine + 0.28544 L-lysine + 0.1278 L-methionine + 0.0030965 magnesium + 0.0030965 Mn2+ + 0.0030965 Menaquinone 8 + 0.0030965 NAD+ + 0.0030965 NADP+ + 0.010648 phosphatidylethanolamine (dioctadecanoyl, n-C18:0) + 0.010648 Phosphatidylethanolamine (14-methyl-hexadecanoyl, anteiso-C17) + 0.010648 Phosphatidylethanolamine (15-methyl-hexadecanoyl, iso-C17) + 0.010648 Phosphatidylglycerol (dioctadecanoyl, n-C18:0) + 0.010648 Phosphatidylglycerol (14-methyl-hexadecanoyl, anteiso-C17) + 0.010648 Phosphatidylglycerol (15-methyl-hexadecanoyl, iso-C17) + 0.15452 L-phenylalanine + 0.0030965 Protoheme + 0.18435 L-proline + Protein biosynthesis + 0.0030965 Putrescine + 0.0030965 Pyridoxal 5-phosphate + 0.0030965 Ubiquinone-8 + 0.0030965 Riboflavin + RNA transcription + 0.17946 L-serine + 0.0030965 Siroheme + 0.0030965 sulfate + 0.0030965 Spermidine + 0.0030965 5,6,7,8-Tetrahydrofolate + 0.0030965 Thiamine diphosphate + 0.21107 L-threonine + 0.047202 L-tryptophan + 0.12068 L-tyrosine + 0.025011 Undecaprenyl diphosphate + 0.090832 UTP + 0.35223 L-valine + 0.0030965 Zinc → 0.025011 Peptidoglycan polymer (n-1 subunits) + 40 ADP + 0.0030965 apoprotein + Produced biomass + 0.0030965 Cobinamide + 0.0030965 5,6-Dimethylbenzimidazole + 40 H+ + 39.9969 phosphate + 0.48459 Diphosphate  (cytosol)

15. Respiratory nitrate reductase, periplasmic (Menaquinol), periplasmatic (NO3rPmqpp)
   Menaquinol 8 [cytosol] + Nitrate [periplasm] → H2O [periplasm] + Menaquinone 8 [cytosol] + Nitrite [periplasm]

16. Ammonia-forming cytochrome c nitrite reductase, periplasmic (Ubiquinol), periplasmatic (NO2rPuqpp)
   2 H+ [periplasm] + Nitrite [periplasm] + 3 Ubiquinol-8 [cytosol] → 2 H2O [periplasm] + Ammonium [periplasm] + 3 Ubiquinone-8 [cytosol]

17. Trimethylamine N-oxide reductase menaquinol 8 (extracellular) irreversible, periplasmatic (TMAOR1epp)
   H+ [periplasm] + Menaquinol 8 [cytosol] + Trimethylamine N-oxide [periplasm] → H2O [periplasm] + Menaquinone 8 [cytosol] + trimethylamine [periplasm]

18. Trimethylamine N-oxide reductase demethylmenaquinol 8 (extracellular), periplasmatic (TMAOR2epp)
   2-Demethylmenaquinol 8 [cytosol] + H+ [periplasm] + Trimethylamine N-oxide [periplasm] ⇌ 2-Demethylmenaquinone 8 [cytosol] + H2O [periplasm] + trimethylamine [periplasm]

19. Hydrogenase (Demethylmenaquinone-8: 2 protons) (HYD3), EC 1.12.99.6
   2-Demethylmenaquinone 8 + Hydrogen → 2-Demethylmenaquinol 8  (cytosol)
   Genes: F877_RS0114930 and F877_RS0114915

20. NADH dehydrogenase (demethylmenaquinone-8 & 0 protons) (NADH9), EC 1.6.5.3
   2-Demethylmenaquinone 8 + H+ + NADH → 2-Demethylmenaquinol 8 + NAD+  (cytosol)
   Genes: F877_RS0103130 or F877_RS0107080

21. cytochrome-c oxidase (2 protons) (CYO1b), EC 1.9.3.1
   2 Ferrocytochrome C + 2 H+ + 0.5 O2 → 2 Ferricytochrome c + H2O  (cytosol)
   Genes: F877_RS0104975 or F877_RS0104970 or F877_RS0104965 or F877_RS0104960

22. Cytochrome c nitrite reductase (NTRIR5), EC 1.7.2.2
   6 Ferricytochrome c + 2 H2O + Ammonium ⇌ 6 Ferrocytochrome C + 8 H+ + Nitrite  (cytosol)
   Genes: F877_RS0111735

23. nitrite Reductase (NADH) (NTRIR2x), EC 1.7.1.15
   5 H+ + 3 NADH + Nitrite → 2 H2O + 3 NAD+ + Ammonium  (cytosol)
   Genes: 1268075.3.1445_49.peg or 1268075.3.1446_52.peg

24. Nitrite reductase (NADP) (NTRIR2y), EC 1.7.1.4
   5 H+ + 3 NADPH + Nitrite → 2 H2O + 3 NADP+ + Ammonium  (cytosol)
   Genes: 1268075.3.1445_49.peg or 1268075.3.1446_52.peg

Genes: F877_RS0104975, F877_RS0104970, F877_RS0104965, F877_RS0104960, F877_RS0101625, F877_RS0114930, F877_RS0114915, F877_RS0107080, F877_RS0103130, 1268075.3.1445_49.peg, 1268075.3.1446_52.peg, F877_RS0111735